Xenobiotics metabolism in Streptococcus agalactiae GB00932
Subsystem of AGORA2 Streptococcus agalactiae GB00932, a genome-scale metabolic model of Streptococcus agalactiae GB00932, version 2.01. It holds 27 reactions and 22 genes.

1. alcophosphamide:NAD+ oxidoreductase
   Aldophosphamide + H+ + NADH <-> Alcophosphamide + NAD+  (cytosol)
   Genes: SAG0363_RS117555 or SAG0363_RS117550 or QOR44_RS07990

2. 2-carboxybenzaldehyde dehydrogenase
   H2O + NAD+ + o-Formylbenzoic acid <-> 2 H+ + NADH + Phthalate  (cytosol)
   Genes: SAG0363_RS112445 or WP_000542452.1

3. Cyanohydrin benzaldehyde-lyase
   Cyanohydrin <-> hydrogen cyanide + Ketone  (cytosol)
   Genes: WP_000934330.1

4. cis-3-Chloro-2-propene-1-ol:NAD+ oxidoreductase
   cis-3-Chloro-2-propene-1-ol + NAD+ <-> cis-3-Chloroallyl aldehyde + H+ + NADH  (cytosol)
   Genes: SAG0363_RS117555 or QOR44_RS07990 or SAG0363_RS117550

5. Cyromazine hydrolase
   Cyclopropylmelamine + H2O + H+ <-> N-Cyclopropylammeline + Ammonium  (cytosol)
   Genes: SAG0363_RS110870

6. N-Cyclopropylammeline Hydrolase
   N-Cyclopropylammeline + H2O + H+ <-> N-Cyclopropylammelide + Ammonium  (cytosol)
   Genes: SAG0363_RS110870

7. N-Cyclopropylammelide Hydrolase
   N-Cyclopropylammelide + H2O + H+ <-> Cyanuric acid + Cyclopropylamine  (cytosol)
   Genes: SAG0363_RS110870

8. Dichloromethane chloride-lyase (chloride-hydrolysing)
   Dichloromethane + H2O <-> 2 Hydrochloric Acid + formaldehyde  (cytosol)
   Genes: WP_000149079.1 or SAG0363_RS112240

9. formaldehyde:NAD+ oxidoreductase (mycothiol-formylating)
   formaldehyde + Mycothiol + NAD+ <-> H+ + NADH + S-Formylmycothiol  (cytosol)
   Genes: WP_000542452.1 or SAG0363_RS112445

10. 5-deoxy-5-fluorocytidine aminohydrolase
   5-Deoxy-5-fluorocytidine + H2O + H+ <-> 5-Deoxy-5-fluorouridine + Ammonium  (cytosol)
   Genes: SAG0363_RS119265

11. N-Formimino-L-aspartate hydroxylase
   N-Formimino-L-aspartate <-> H2O + Imidazolone acetate  (cytosol)
   Genes: SAG0363_RS111310

12. 5-fluorouridine monophosphate:diphosphate phospho-alpha-D-ribosyl-transferase
   5-Fluorouracil + H+ + 5-Phospho-alpha-D-ribose 1-diphosphate <-> 5-Fluorouridine monophosphate + Diphosphate  (cytosol)
   Genes: WP_000220683.1 or SAG0363_RS117410

13. 2-Hydroxy-cyclohexan-1-one amidohydrolase
   epsilon-Caprolactam + H2O <-> 6-Aminohexanoate  (cytosol)
   Genes: SAG0363_RS111310

14. Trichloroethanol:NAD+ Oxidoreductase, EC 1.1.1.1
   Chloral Hydrate + H+ + NADH -> Trichloroethanol + H2O + NAD+  (cytosol)
   Genes: QOR44_RS07990 or SAG0363_RS117550 or SAG0363_RS117555

15. 4-Hydroxymethylsalicylaldehyde: NAD+ Oxidoreductase
   2-Hydroxy-4-hydroxymethyl-benzaldehyde + H2O + NAD+ <-> 4-Hydroxymethylsalicylate + 2 H+ + NADH  (cytosol)
   Genes: WP_000542452.1 or SAG0363_RS112445

16. 1-Hydroxy-2-naphthaldehyde: NAD+ Oxidoreductase
   1-Hydroxy-2-naphthaldehyde + H2O + NAD+ <-> 1-Hydroxy-2-naphthoate + 2 H+ + NADH  (cytosol)
   Genes: WP_000542452.1 or SAG0363_RS112445

17. 4-hydroxy-5-phenyltetrahydro-1,3-oxazin-2-one:NAD+ oxidoreductase
   4-Hydroxy-5-phenyltetrahydro-1,3-oxazin-2-one + NAD+ <-> 5-Phenyl-1,3-oxazinane-2,4-dione + H+ + NADH  (cytosol)
   Genes: SAG0363_RS117555 or QOR44_RS07990 or SAG0363_RS117550

18. ATP:5-methyldeoxycytidine-5-phosphate phosphotransferase
   ATP + Deoxy-5-methylcytidylate <-> 5-Methyldeoxycytidine diphosphate + ADP  (cytosol)
   Genes: pyrH

19. 3-Methylsalicylaldehyde: NAD+ Oxidoreductase
   H2O + 2-Hydroxy-3-methylbenzaldehyde + NAD+ <-> 3-Methylsalicylate + 2 H+ + NADH  (cytosol)
   Genes: SAG0363_RS112445 or WP_000542452.1

20. 1-Naphthaldehyde: NAD+ Oxidoreductase
   1-Naphthaldehyde + H2O + NAD+ <-> alpha-Naphthoic acid + 2 H+ + NADH  (cytosol)
   Genes: SAG0363_RS112445 or WP_000542452.1

21. 2-Naphthaldehyde: NAD+ Oxidoreductase
   2-Naphthaldehyde + H2O + NAD+ <-> beta-Naphthoic acid + 2 H+ + NADH  (cytosol)
   Genes: SAG0363_RS112445 or WP_000542452.1

22. 2-phenyl-1,3-propanediol monocarbamate:NAD+ oxidoreductase
   2-Phenyl-1,3-propanediol monocarbamate + NAD+ <-> 3-Carbamoyl-2-phenylpropionaldehyde + H+ + NADH  (cytosol)
   Genes: SAG0363_RS117555 or SAG0363_RS117550 or QOR44_RS07990

23. ATP:streptomycin 6-phosphotransferase
   ATP + Streptomycin <-> ADP + Streptomycin 6-phosphate  (cytosol)
   Genes: SAG0363_RS110280 or WP_000909526.1

24. Triacetolactone lactonohydrolase
   H2O + Triacetate lactone <-> Triacetate  (cytosol)
   Genes: SAG0363_RS117485

25. trans-3-Chloro-2-propene-1-ol:NAD+ oxidoreductase
   NAD+ + trans-3-Chloro-2-propene-1-ol <-> H+ + NADH + trans-3-Chloroallyl aldehyde  (cytosol)
   Genes: SAG0363_RS117550 or QOR44_RS07990 or SAG0363_RS117555

26. 6-thioinosine 5-monophosphate:NAD+ oxidoreductase
   6-Thioinosine 5-monophosphate + H2O + NAD+ <-> 6-Thioxanthine 5-monophosphate + H+ + NADH  (cytosol)
   Genes: guaB

27. ATP:viomycin O-phosphotransferase
   ATP + Viomycin <-> ADP + H+ + O-Phosphoviomycin  (cytosol)
   Genes: WP_000833763.1 or SAG0363_RS111790 or WP_000177410.1 or WP_000744288.1

Genes: SAG0363_RS117555, SAG0363_RS117550, QOR44_RS07990, SAG0363_RS112445, WP_000542452.1, WP_000934330.1, SAG0363_RS110870, WP_000149079.1, SAG0363_RS112240, SAG0363_RS119265, SAG0363_RS111310, WP_000220683.1, SAG0363_RS117410, pyrH, SAG0363_RS110280, WP_000909526.1, SAG0363_RS117485, guaB, WP_000833763.1, SAG0363_RS111790, WP_000177410.1, WP_000744288.1